Cardiolipin Biosynthesis CL(10:0/10:0/20:0/24:1(11Z)) (PW003627)

Organism: Saccharomyces cerevisiae S288C
Source: YMDB

Proteins
Probable 1-acyl-sn-glycerol-3-phosphate acyltransferase (SLC1, YDL052C, P33333); Glycerol-3-phosphate O-acyltransferase 1 (GPT1, YBL011W, P32784); Glycerol-3-phosphate O-acyltransferase 2 (GPT2, YKR067W, P36148); Lysophospholipid acyltransferase (ALE1, YOR175C, Q08548); CDP-diacylglycerol--glycerol-3-phosphate 3-phosphatidyltransferase (PGS1, YCL004W, P25578); Phosphatidate cytidylyltransferase (CDS1, YBR029C, P38221); Cardiolipin synthase (CRD1, YDL142C, Q07560); Lipase 5 (TGL5, YOR081C, Q12043); Lipase 4 (TGL4, YKR089C, P36165); Phosphatidylglycerophosphatase GEP4, mitochondrial (GEP4, YHR100C, P38812); Taz1p (N1NWI7); Cld1p (N1P9W4); Mitochondrial distribution and morphology protein 35 (MDM35, YKL053C-A, O60200); Mitochondrial distribution and morphology protein 10 (MDM10, YAL010C, P18409); Maintenance of mitochondrial morphology protein 1 (MMM1, YLL006W, P41800); Mitochondrial distribution and morphology protein 34 (MDM34, YGL219C, P53083); Phosphatidate cytidylyltransferase, mitochondrial (TAM41, YGR046W, P53230); Protein UPS1, mitochondrial (UPS1, YLR193C, Q05776); Lysophosphatidic acid:oleoyl-CoA acyltransferase 1 (LOA1, YPR139C, Q06508); Mitochondrial distribution and morphology protein 12 (MDM12, YOL009C, Q92328)

Metabolites
Coenzyme A; Glycerol 3-phosphate; Pyrophosphate; LPA(16:0/0:0); Cytidine triphosphate; Palmityl-CoA; Dihydroxyacetone phosphate; Cytidine monophosphate; NADPH; NADP; hexadec-2-enoyl-CoA; palmitoyl-CoA; hydron; water; phosphate; PA(16:0/16:1(9Z)); CL(10:0/10:0/20:0/24:1(11Z)); 1-MLCL(0:0/10:0/10:0/20:0); 2-MLCL(10:0/10:0/20:0/0:0); CDP-DG(10:0/10:0); CDP-DG(20:0/24:1(11Z)); PA(10:0/10:0); Glycerone phosphate; PG(10:0/10:0); PGP(10:0/10:0)

Reactions of these enzymes among the pathway's metabolites
1. PA(10:0/10:0) + Hydrogen Ion + Cytidine triphosphate => Pyrophosphate + CDP-DG(10:0/10:0); enzyme: Phosphatidate cytidylyltransferase (CDS1), Phosphatidate cytidylyltransferase, mitochondrial (TAM41)
2. CDP-DG(10:0/10:0) + Glycerol 3-phosphate => PGP(10:0/10:0) + hydron + Cytidine monophosphate; enzyme: CDP-diacylglycerol--glycerol-3-phosphate 3-phosphatidyltransferase (PGS1)
3. PGP(10:0/10:0) + water => phosphate + PG(10:0/10:0); enzyme: Phosphatidylglycerophosphatase GEP4, mitochondrial (GEP4)
4. PG(10:0/10:0) + CDP-DG(20:0/24:1(11Z)) => Cytidine monophosphate + Hydrogen Ion + CL(10:0/10:0/20:0/24:1(11Z)); enzyme: Cardiolipin synthase (CRD1)
5. CL(10:0/10:0/20:0/24:1(11Z)) => 1-MLCL(0:0/10:0/10:0/20:0); enzyme: Cld1p (N1P9W4)
6. 2-MLCL(10:0/10:0/20:0/0:0) => CL(10:0/10:0/20:0/24:1(11Z)); enzyme: Taz1p (N1NWI7)